Cardiolipin Biosynthesis CL(22:5(4Z,7Z,10Z,13Z,16Z)/20:2(11Z,14Z)/20:5(5Z,8Z,11Z,14Z,17Z)/18:4(6Z,9Z,12Z,15Z)) (SMP0713659)

Organism: Rattus norvegicus
Category: Metabolite Pathway / Metabolic

Description:
Cardiolipin (CL) is an important component of the inner mitochondrial membrane where it constitutes about 20% of the total lipid composition. It is essential for the optimal function of numerous enzymes that are involved in mitochondrial energy metabolism (Wikipedia). Cardiolipin biosynthesis occurs mainly in the mitochondria, but there also exists an alternative synthesis route for CDP-diacylglycerol that takes place in the endoplasmic reticulum. This second route may supplement this pathway. All membrane-localized enzymes are coloured dark green in the image. First, dihydroxyacetone phosphate (or glycerone phosphate) from glycolysis is used by the cytosolic enzyme glycerol-3-phosphate dehydrogenase [NAD(+)] to synthesize sn-glycerol 3-phosphate. Second, the mitochondrial outer membrane enzyme glycerol-3-phosphate acyltransferase esterifies an acyl-group to the sn-1 position of sn-glycerol 3-phosphate to form 1-acyl-sn-glycerol 3-phosphate (lysophosphatidic acid or LPA). Third, the enzyme 1-acyl-sn-glycerol-3-phosphate acyltransferase converts LPA into phosphatidic acid (PA or 1,2-diacyl-sn-glycerol 3-phosphate) by esterifying an acyl-group to the sn-2 position of the glycerol backbone. PA is then transferred to the inner mitochondrial membrane to continue cardiolipin synthesis. Fourth, magnesium-dependent phosphatidate cytidylyltransferase catalyzes the conversion of PA into CDP-diacylglycerol. Fifth, CDP-diacylglycerol--glycerol-3-phosphate 3-phosphatidyltransferase synthesizes phosphatidylglycerophosphate (PGP). Sixth, phosphatidylglycerophosphatase and protein-tyrosine phosphatase dephosphorylates PGP to form phosphatidylglycerol (PG). Last, cardiolipin synthase catalyzes the synthesis of cardiolipin by transferring a phosphatidyl group from a second CDP-diacylglycerol to PG. It requires a divalent metal cation cofactor.

References:
PMID 15057822, PMID 22673903, PMID 15489334, PMID 15632090